One subsystem of 1150298.0 (lanl/friendlyNets), a genome-scale metabolic model of Fusicatenibacter saccharivorans: 12 reactions and 10 genes.
The model file names no subsystems; reactions are grouped by the subsystem or pathway that their identifiers have in BiGG, VMH, KEGG or MetaCyc, so a group may be only a fragment of its pathway.

reaction | equation | compartment | EC | gene rule | PMID
ATP:2-amino-4-hydroxy-6-hydroxymethyl-7,8-dihydropteridine 6'-pyrophosphotransferase | 6-hydroxymethyl dihydropterin + ATP => AMP + H+ + 2-Amino-4-hydroxy-6-hydroxymethyl-7-8-dihydropteridinediphosphate | cytosol | 2.7.6.3 | WP_055220669.1 | -
2-amino-4-hydroxy-6-hydroxymethyl-7,8-dihydropteridine-diphosphate:4-aminobenzoate 2-amino-4-hydroxydihydropteridine-6-methenyltransferase | ABEE + 2-Amino-4-hydroxy-6-hydroxymethyl-7-8-dihydropteridinediphosphate => PPi + H+ + Dihydropteroate | cytosol | 2.5.1.15 | WP_055220666.1 or WP_055220669.1 | -
2-amino-4-hydroxy-6-hydroxymethyl-7,8-dihydropteridine:4-aminobenzoate 2-amino-4-hydroxydihydropteridine-6-methenyltransferase | ABEE + 6-hydroxymethyl dihydropterin <=> H2O + Dihydropteroate | cytosol | 2.5.1.15 | WP_055220666.1 or WP_055220669.1 | -
7,8-dihydropteroate:L-glutamate ligase (ADP-forming) | ATP + L-Glutamate + Dihydropteroate => ADP + Phosphate + H+ + Dihydrofolate | cytosol | 6.3.2.12, 6.3.2.17 | (PGS38_RS08250 [WP_055220006.1] or WP_055220660.1) and (PGS38_RS08250 [WP_055220006.1] or WP_055220660.1) | -
chorismate:L-glutamine aminotransferase | L-Glutamine + Chorismate <=> L-Glutamate + ADC | cytosol | 2.6.1.85 | WP_055220657.1 or WP_055220655.1 | -
Tetrahydrofolate:L-glutamate gamma-ligase (ADP-forming) | ATP + L-Glutamate + Tetrahydrofolate => THF-L-glutamate + ADP + Phosphate + H+ | cytosol | 6.3.2.17 | PGS38_RS08250 [WP_055220006.1] or WP_055220660.1 | -
4-amino-4-deoxychorismate pyruvate-lyase | ADC => Pyruvate + H+ + ABEE | cytosol | 4.1.3.38 | WP_055220658.1 | -
GTP 8,9-hydrolase | H2O + GTP => Formamidopyrimidine nucleoside triphosphate | cytosol | 3.5.4.16 | WP_055220662.1 | -
formamidopyrimidine nucleoside triphosphate amidohydrolase | Formamidopyrimidine nucleoside triphosphate + H2O <=> Formate + 2,5-Diaminopyrimidine nucleoside triphosphate + H+ | cytosol | 3.5.4.16 | WP_055220662.1 | -
2,5-Diaminopyrimidine nucleoside triphosphate mutase | 2,5-Diaminopyrimidine nucleoside triphosphate <=> 2,5-Diamino-6-(5'-triphosphoryl-3',4'-trihydroxy-2'-oxopentyl)- amino-4-oxopyrimidine | cytosol | 3.5.4.16 | WP_055220662.1 | -
2-Amino-4-hydroxy-6-(erythro-1,2,3-trihydroxypropyl) dihydropteridine triphosphate hydrolase | 2,5-Diamino-6-(5'-triphosphoryl-3',4'-trihydroxy-2'-oxopentyl)- amino-4-oxopyrimidine => 7,8-Dihydroneopterin 3'-triphosphate + H2O | cytosol | 3.5.4.16 | WP_055220662.1 | -
2-Amino-4-hydroxy-6-(erythro-1,2,3-trihydroxypropyl) dihydropteridine triphosphate phosphohydrolase (alkaline optimum) | 3 H2O + 7,8-Dihydroneopterin 3'-triphosphate => Dihydroneopterin + 3 Phosphate + 3 H+ | cytosol | 3.1.3.1 | WP_055220664.1 or WP_055220689.1 | -

Genes: WP_055220666.1, WP_055220669.1, WP_055220662.1, WP_055220664.1, WP_055220689.1, WP_055220658.1, WP_055220657.1, WP_055220655.1, PGS38_RS08250, WP_055220660.1

Subsystem: Folate biosynthesis